One subsystem of Path2Models BMID000000141510, a genome-scale metabolic model of Yersinia pestis (strain Pestoides F): 49 reactions and 39 genes.
The model assigns no subsystems; reactions are grouped by the KEGG pathway of their KEGG reaction, so a group may be only a fragment of its pathway. Arrows are two-way because the pipeline did not curate directions.

- 2 H(+) + urea + H2O <=> CO(2) + 2 NH4(+) in the intracellular. Urea amidohydrolase (EC 3.5.1.5), encoded by YPDSF_1609 or YPDSF_1610 or YPDSF_1611.
- H(+) + S-adenosyl-L-methionine <=> CO(2) + S-adenosylmethioninaminium in the intracellular. S-adenosyl-L-methionine carboxy-lyase [(5-deoxy-5-adenosyl)(3-aminopropyl)methylsulfonium-forming] (EC 4.1.1.50), encoded by YPDSF_2943.
- H(+) + spermidine(3+) + 5'-S-methyl-5'-thioadenosine <=> putrescine + S-adenosylmethioninaminium in the intracellular. S-adenosylmethioninamine:putrescine 3-aminopropyltransferase (EC 2.5.1.16), encoded by YPDSF_2944.
- H(+) + 5'-S-methyl-5'-thioadenosine + spermine(4+) <=> spermidine(3+) + S-adenosylmethioninaminium in the intracellular. S-adenosylmethioninamine:spermidine 3-aminopropyltransferase (EC 2.5.1.16, 2.5.1.22), encoded by YPDSF_2944.
- 2 H(+) + N-carbamoylputrescinium(1+) + H2O <=> putrescine + CO(2) + NH4(+) in the intracellular. N-Carbamoylputrescine amidohydrolase (EC 3.5.1.53), encoded by YPDSF_0577.
- H(+) + L-argininium(1+) <=> CO(2) + agmatinium(2+) in the intracellular. L-arginine carboxy-lyase (agmatine-forming) (EC 4.1.1.19), encoded by YPDSF_0586 or YPDSF_2494.
- H2O + agmatinium(2+) <=> N-carbamoylputrescinium(1+) + NH4(+) in the intracellular. Agmatine iminohydrolase (EC 3.5.3.12), encoded by YPDSF_0576.
- H2O + NADP(+) + L-glutamate <=> H(+) + NH4(+) + 2-oxoglutarate + NADPH in the intracellular. L-Glutamate:NADP+ oxidoreductase (deaminating) (EC 1.4.1.13, 1.4.1.2, 1.4.1.3, 1.4.1.4), encoded by YPDSF_3336 or YPDSF_0339 or YPDSF_0340 or YPDSF_2285.
- 2-oxoglutarate + N(2)-acetyl-L-ornithine zwitterion <=> 2-acetamido-5-oxopentanoate + L-glutamate in the intracellular. N2-Acetyl-L-ornithine:2-oxoglutarate aminotransferase (EC 2.6.1.11), encoded by YPDSF_0098.
- H(+) + N-acetyl-L-gamma-glutamyl phosphate(3-) + NADPH <=> 2-acetamido-5-oxopentanoate + NADP(+) + phosphate in the intracellular. N-acetyl-L-glutamate-5-semialdehyde:NADP+ 5-oxidoreductase (phosphrylating) (EC 1.2.1.38), encoded by YPDSF_3537.
- 2 H2O + (S)-1-pyrroline-5-carboxylate + NADP(+) <=> H(+) + NADPH + L-glutamate in the intracellular. (S)-1-pyrroline-5-carboxylate:NADP+ oxidoreductase (EC 1.5.1.12), encoded by YPDSF_1274.
- H(+) + L-glutamine zwitterion + ADP + phosphate <=> NH4(+) + ATP + L-glutamate in the intracellular. L-Glutamate:ammonia ligase (ADP-forming) (EC 6.3.1.2), encoded by YPDSF_3880 or YPDSF_0565 or YPDSF_1184.
- H2O + L-glutamine zwitterion <=> NH4(+) + L-glutamate in the intracellular. L-Glutamine amidohydrolase (EC 1.4.1.13, 1.4.7.1, 3.5.1.2, 3.5.1.38, 4.3.3.6, 6.3.5.4, 6.3.5.5), encoded by YPDSF_0565 or YPDSF_1184 or YPDSF_3880.
- 2 H2O + (S)-1-pyrroline-5-carboxylate + NAD(+) <=> H(+) + NADH(2-) + L-glutamate in the intracellular. (S)-1-pyrroline-5-carboxylate:NAD+ oxidoreductase (EC 1.5.1.-, 1.5.1.12), encoded by YPDSF_1274.
- H(+) + CoA + N-acetyl-L-glutamate(2-) <=> acetyl-CoA(4-) + L-glutamate in the intracellular. acetyl-CoA:L-glutamate N-acetyltransferase (EC 2.1.4.1, 2.3.1.1), encoded by YPDSF_1693.
- H(+) + N-acetylputrescinium + CoA <=> putrescine + acetyl-CoA(4-) in the intracellular. acetyl-CoA:putrescine N-acetyltransferase (EC 2.3.1.57), encoded by YPDSF_2180.
- H(+) + L-ornithinium(1+) <=> putrescine + CO(2) in the intracellular. L-ornithine carboxy-lyase (putrescine-forming) (EC 4.1.1.17), encoded by YPDSF_0554.
- 2 H(+) + N(2)-(3-carboxylatopropionyl)-L-arginine(1-) + 2 H2O <=> N(2)-succinyl-L-ornithinate(1-) + CO(2) + 2 NH4(+) in the intracellular. N2-succinyl-L-arginine iminohydrolase (decarboxylating) (EC 2.6.1.69, 3.5.3.23), encoded by YPDSF_1158.
- L-ornithinium(1+) <=> L-proline + NH4(+) in the intracellular. L-ornithine ammonia-lyase (cyclizing; L-proline-forming) (EC 4.3.1.12), encoded by YPDSF_0007.
- H(+) + creatinine + H2O <=> NH4(+) + N-methylhydantoin in the intracellular. Creatinine iminohydrolase (EC 3.5.4.1, 3.5.4.21), encoded by YPDSF_0089.
- H2O + NAD(+) + L-glutamate <=> H(+) + NADH(2-) + NH4(+) + 2-oxoglutarate in the intracellular. L-glutamate:NAD+ oxidoreductase (deaminating) (EC 1.4.1.2, 1.4.1.3, 1.4.1.4), encoded by YPDSF_3336 or YPDSF_0339 or YPDSF_0340 or YPDSF_2285.
- 2-oxoglutarate + 4-hydroxy-L-glutamate(1-) <=> L-glutamate + D-4-hydroxy-2-oxoglutarate in the intracellular. L-erythro-4-hydroxyglutamate:2-oxoglutarate aminotransferase (EC 2.6.1.1, 2.6.1.23), encoded by YPDSF_2285.
- pyruvate + glyoxylate <=> D-4-hydroxy-2-oxoglutarate in the intracellular. D-4-Hydroxy-2-oxoglutarate glyoxylate-lyase (EC 4.1.1.3, 4.1.2.14, 4.1.3.16), encoded by YPDSF_1055.
- 4-hydroxy-L-glutamate(1-) + oxaloacetate <=> D-4-hydroxy-2-oxoglutarate + D-aspartate(1-) in the intracellular. D-Aspartate:2-oxoglutarate aminotransferase (EC 2.6.1.21), encoded by YPDSF_2285.
- N(2)-succinyl-L-ornithinate(1-) + 2-oxoglutarate <=> N-succinyl-L-glutamic 5-semialdehyde(2-) + L-glutamate in the intracellular. N2-succinyl-L-ornithine:2-oxoglutarate 5-aminotransferase (EC 2.6.1.81), encoded by YPDSF_1161.
- succinate(2-) + L-glutamate <=> N-(3-carboxylatopropanoyl)-L-glutamate(3-) + H2O in the intracellular. N-succinyl-L-glutamate amidohydrolase (EC 3.5.1.96), encoded by YPDSF_1157.
- 2 H(+) + NADH(2-) + N-(3-carboxylatopropanoyl)-L-glutamate(3-) <=> N-succinyl-L-glutamic 5-semialdehyde(2-) + H2O + NAD(+) in the intracellular. N-succinyl-L-glutamate 5-semialdehyde:NAD+ oxidoreductase (EC 1.2.1.71), encoded by YPDSF_1159.
- H(+) + H(+) + NADH(2-) + (S)-1-pyrroline-5-carboxylate <=> L-proline + NAD(+) in the intracellular. L-Proline:NAD+ 5-oxidoreductase (EC 1.5.1.2, 1.5.99.8), encoded by YPDSF_0573 or YPDSF_1274.
- H(+) + H(+) + NADH(2-) + 1-pyrroline-3-hydroxy-5-carboxylate <=> NAD(+) + trans-4-hydroxy-L-proline zwitterion in the intracellular. trans-4-Hydroxy-L-proline:NAD+ 5-oxidoreductase (EC 1.5.1.12, 1.5.1.2), encoded by YPDSF_0573.
- H(+) + H(+) + NADPH + 1-pyrroline-3-hydroxy-5-carboxylate <=> NADP(+) + trans-4-hydroxy-L-proline zwitterion in the intracellular. trans-4-Hydroxy-L-proline:NADP+ 5-oxidoreductase (EC 1.5.1.12, 1.5.1.2), encoded by YPDSF_0573.
- H(+) + FADH2 + 1-pyrroline-3-hydroxy-5-carboxylate <=> trans-4-hydroxy-L-proline zwitterion + FAD in the intracellular. trans-4-Hydroxy-L-proline:(acceptor) oxidoreductase (EC 1.5.-.-, 1.5.1.12, 1.5.99.8), encoded by YPDSF_0573.
- 2 H(+) + (S)-1-pyrroline-5-carboxylate + NADPH <=> L-proline + NADP(+) in the intracellular. L-Proline:NADP+ 5-oxidoreductase (EC 1.5.1.2), encoded by YPDSF_0573 or YPDSF_1274.
- 2 H2O + NADP(+) + 1-pyrroline-3-hydroxy-5-carboxylate <=> H(+) + 4-hydroxy-L-glutamate(1-) + NADPH in the intracellular. L-1-Pyrroline-3-hydroxy-5-carboxylate:NADP+ oxidoreductase (EC 1.5.1.12), encoded by YPDSF_1274.
- 2 H2O + NAD(+) + 1-pyrroline-3-hydroxy-5-carboxylate <=> H(+) + NADH(2-) + 4-hydroxy-L-glutamate(1-) in the intracellular. L-1-Pyrroline-3-hydroxy-5-carboxylate:NAD+ oxidoreductase (EC 1.5.1.-, 1.5.1.12), encoded by YPDSF_1274.
- H2O + L-4-hydroxyglutamate semialdehyde + NAD(+) <=> 2 H(+) + NADH(2-) + 4-hydroxy-L-glutamate(1-) in the intracellular. L-erythro-4-Hydroxyglutamate:NAD+ oxidoreductase (EC 1.5.1.12, 1.5.99.8), encoded by YPDSF_1274.
- H2O + L-glutamic 5-semialdehyde zwitterion + NAD(+) <=> 2 H(+) + NADH(2-) + L-glutamate in the intracellular. L-Glutamate 5-semialdehyde:NAD+ oxidoreductase (EC 1.5.1.12), encoded by YPDSF_1274.
- ATP + L-glutamate <=> L-gamma-glutamyl phosphate(2-) + ADP in the intracellular. ATP:L-glutamate 5-phosphotransferase (EC 2.7.2.11), encoded by YPDSF_2851.
- H(+) + L-gamma-glutamyl phosphate(2-) + NADPH <=> L-glutamic 5-semialdehyde zwitterion + NADP(+) + phosphate in the intracellular. L-glutamate-5-semialdehyde:NADP+ 5-oxidoreductase (phosphorylating) (EC 1.2.1.41), encoded by YPDSF_2850.
- L-ornithinium(1+) + N-acetyl-L-glutamate(2-) <=> N(2)-acetyl-L-ornithine zwitterion + L-glutamate in the intracellular. N2-Acetyl-L-ornithine:L-glutamate N-acetyltransferase (EC 2.3.1.35), encoded by YPDSF_3538.
- H2O + N(2)-acetyl-L-ornithine zwitterion <=> L-ornithinium(1+) + acetate in the intracellular. N2-Acetyl-L-ornithine amidohydrolase (EC 3.5.1.14, 3.5.1.16), encoded by YPDSF_3538.
- H(+) + L-citrulline zwitterion + phosphate <=> L-ornithinium(1+) + carbamoyl phosphate(2-) in the intracellular. Carbamoyl-phosphate:L-ornithine carbamoyltransferase (EC 2.1.3.3), encoded by YPDSF_3256.
- H2O + N-acetyl-L-citrullinate <=> L-citrulline zwitterion + acetate in the intracellular. N-acetyl-L-citrulline amidohydrolase (EC 3.5.1.16, 3.5.1.-), encoded by YPDSF_3538.
- putrescine + acetate <=> N-acetylputrescinium + H2O in the intracellular. N-Acetylputrescine acetylhydrolase (EC 3.5.1.62), encoded by YPDSF_2180.
- H(+) + diphosphate(3-) + AMP + (N(omega)-L-arginino)succinate(1-) <=> L-citrulline zwitterion + ATP + L-aspartate(1-) in the intracellular. L-Citrulline:L-aspartate ligase (AMP-forming) (EC 6.3.4.5), encoded by YPDSF_1406.
- H(+) + AH2 + (S)-1-pyrroline-5-carboxylate <=> L-proline + an oxidized electron acceptor in the intracellular. L-proline:(acceptor) oxidoreductase (EC 1.5.99.8), encoded by YPDSF_1274 or YPDSF_0573.
- H2O + a peptide <=> L-proline + a peptide in the intracellular. R00135 (EC 3.4.11.5), encoded by YPDSF_1342.
- ATP + N-acetyl-L-glutamate(2-) <=> N-acetyl-L-gamma-glutamyl phosphate(3-) + ADP in the intracellular. ATP:N-acetyl-L-glutamate 5-phosphotransferase (EC 2.7.2.8), encoded by YPDSF_3536.
- H(+) + CoA + N(2)-(3-carboxylatopropionyl)-L-arginine(1-) <=> L-argininium(1+) + succinyl-CoA(5-) in the intracellular. succinyl-CoA:L-arginine N2-succinyltransferase (EC 2.3.1.109), encoded by YPDSF_1160.
- L-argininium(1+) + fumarate(2-) <=> (N(omega)-L-arginino)succinate(1-) in the intracellular. 2-(Nomega-L-arginino)succinate arginine-lyase (fumarate-forming) (EC 4.3.2.1), encoded by YPDSF_3535.

Genes: YPDSF_1609, YPDSF_1610, YPDSF_1611, YPDSF_1406, YPDSF_3535, YPDSF_3336, YPDSF_0339, YPDSF_0340, YPDSF_2285, YPDSF_3880, YPDSF_0565, YPDSF_1184, YPDSF_1274, YPDSF_2944, YPDSF_2943, YPDSF_3256, YPDSF_1693, YPDSF_3536, YPDSF_3537, YPDSF_0098, YPDSF_3538, YPDSF_0573, YPDSF_1342, YPDSF_1055, YPDSF_0586, YPDSF_2494, YPDSF_0576, YPDSF_0577, YPDSF_1160, YPDSF_1158, YPDSF_1161, YPDSF_1159, YPDSF_1157, YPDSF_0554, YPDSF_2851, YPDSF_2850, YPDSF_2180, YPDSF_0007, YPDSF_0089

Subsystem: Arginine and proline metabolism